AGORA 1.03 Mycobacterium avium subsp. avium ATCC 25291: Lysine metabolism
Organism: Mycobacterium avium subsp. avium ATCC 25291
11 reactions and 9 genes.

1. Lysine biosynthesis AAA pathway 2/AcetylCoA to Lysine (ACCOALYS2)
   N2-Acetyl-L-aminoadipyl-delta-phosphate + NADPH -> N2-Acetyl-L-aminoadipate semialdehyde + NADP+ + phosphate  (cytosol)
   Genes: g.2261.peg.2035

2. N-acetyl-L,L-diaminopimelate deacetylase (DAPDA), EC 3.5.1.47
   H2O + N6-Acetyl-LL-2,6-diaminoheptanedioate <-> LL-2,6-Diaminoheptanedioate + acetate  (cytosol)
   Genes: g.2261.peg.2440

3. diaminopimelate epimerase (DAPE), EC 5.1.1.7
   LL-2,6-Diaminoheptanedioate <-> meso-2,6-Diaminoheptanedioate  (cytosol)
   Genes: g.2261.peg.2794

4. diaminopimelate decarboxylase (DAPDC), EC 4.1.1.20
   meso-2,6-Diaminoheptanedioate + H+ -> CO2 + L-lysinium(1+)  (cytosol)
   Genes: g.2261.peg.779 or g.2261.peg.4033

5. lysine decarboxylase (LYSDC), EC 4.1.1.18
   H+ + L-lysinium(1+) -> 1,5-Diaminopentane + CO2  (cytosol)
   Genes: g.2261.peg.806

6. dihydrodipicolinate synthase (DHDPS)
   L-Aspartate 4-semialdehyde + pyruvate -> 2,3-Dihydrodipicolinate + 2 H2O + H+  (cytosol)

7. dihydrodipicolinate reductase (NADPH) (DHDPRy), EC 1.3.1.26
   2,3-Dihydrodipicolinate + H+ + NADPH -> NADP+ + 2,3,4,5-Tetrahydrodipicolinate  (cytosol)

8. tetrahydrodipicolinate succinylase (THDPS), EC 2.3.1.117
   H2O + Succinyl-CoA + 2,3,4,5-Tetrahydrodipicolinate -> CoA + N-Succinyl-2-L-amino-6-oxoheptanedioate  (cytosol)
   Genes: g.2261.peg.956 or g.2261.peg.956

9. succinyldiaminopimelate transaminase (SDPTA), EC 2.6.1.17
   2-Oxoglutarate + N-Succinyl-LL-2,6-diaminoheptanedioate <-> L-glutamate(1-) + N-Succinyl-2-L-amino-6-oxoheptanedioate  (cytosol)
   Genes: g.2261.peg.9

10. L-2-Amino-6-oxopimelate conversion to 2,3,4,5-Tetrahydrodipicolinate (spontaneous) (L2A6ODs)
   L-2-Amino-6-oxopimelate -> H2O + H+ + 2,3,4,5-Tetrahydrodipicolinate  (cytosol)
   Genes: unknown gene

11. succinyl-diaminopimelate desuccinylase (SDPDS), EC 3.5.1.18
   H2O + N-Succinyl-LL-2,6-diaminoheptanedioate -> LL-2,6-Diaminoheptanedioate + Succinate  (cytosol)
   Genes: g.2261.peg.195